Pathway: Ribosome - Leptospirillum ferriphilum YSK
KEGG pathway lfp03010
Organism: Leptospirillum ferriphilum YSK (Prokaryotes > Bacteria > Nitrospirota > Leptospirillum)
The steps and any description are KEGG's general ones. This genome's genes are matched to them by orthology.
Class: Genetic Information Processing > Translation

[Genes]
  Y981_06680: 16S ribosomal RNA [K01977]
  Y981_07090: 16S ribosomal RNA [K01977]
  Y981_06700: 23S ribosomal RNA [K01980]
  Y981_07070: 23S ribosomal RNA [K01980]
  Y981_06705: 5S ribosomal RNA [K01985]
  Y981_07065: 5S ribosomal RNA [K01985]
  Y981_05010: 30S ribosomal protein S1 [K02945]
  Y981_12225: 30S ribosomal protein S2 [K02967]
  Y981_07930: 30S ribosomal protein S3 [K02982]
  Y981_07845: 30S ribosomal protein S4 [K02986]
  Y981_07890: 30S ribosomal protein S5 [K02988]
  Y981_08115: 30S ribosomal protein S6 [K02990]
  Y981_07980: 30S ribosomal protein S7 [K02992]
  Y981_07905: 30S ribosomal protein S8 [K02994]
  Y981_12240: 30S ribosomal protein S9 [K02996]
  rpsJ (Y981_07965): 30S ribosomal protein S10 [K02946]
  Y981_07850: 30S ribosomal protein S11 [K02948]
  Y981_07985: 30S ribosomal protein S12 [K02950]
  Y981_07855: 30S ribosomal protein S13 [K02952]
  Y981_04845: 30S ribosomal protein S15 [K02956]
  Y981_08105: 30S ribosomal protein S18 [K02963]
  Y981_07940: 30S ribosomal protein S19 [K02965]
  Y981_02285: 30S ribosomal protein S20 [K02968]
  Y981_11540: 30S ribosomal protein S21 [K02970]
  Y981_08010: 50S ribosomal protein L1 [K02863]
  Y981_07960: 50S ribosomal protein L3 [K02906]
  Y981_07955: 50S ribosomal protein L4 [K02926]
  Y981_07910: 50S ribosomal protein L5 [K02931]
  Y981_07900: 50S ribosomal protein L6 [K02933]
  Y981_12865: 50S ribosomal protein L9 [K02939]
  Y981_08005: 50S ribosomal protein L10 [K02864]
  Y981_08015: 50S ribosomal protein L11 [K02867]
  rplL (Y981_08000): 50S ribosomal protein L7/L12 [K02935]
  Y981_12245: 50S ribosomal protein L13 [K02871]
  Y981_07915: 50S ribosomal protein L14 [K02874]
  Y981_07880: 50S ribosomal protein L15 [K02876]
  Y981_07925: 50S ribosomal protein L16 [K02878]
  Y981_07835: 50S ribosomal protein L17 [K02879]
  Y981_07895: 50S ribosomal protein L18 [K02881]
  Y981_05050: 50S ribosomal protein L19 [K02884]
  Y981_00660: 50S ribosomal protein L20 [K02887]
  Y981_00710: 50S ribosomal protein L21 [K02888]
  Y981_07935: 50S ribosomal protein L22 [K02890]
  Y981_07950: 50S ribosomal protein L23 [K02892]
  Y981_08130: 50S ribosomal protein L25 [K02897]
  Y981_00715: 50S ribosomal protein L27 [K02899]
  Y981_07920: 50S ribosomal protein L29 [K02904]
  Y981_07885: 50S ribosomal protein L30 [K02907]
  Y981_11610: 50S ribosomal protein L31 [K02909]
  Y981_10945: 50S ribosomal protein L32 [K02911]
  Y981_00655: 50S ribosomal protein L35 [K02916]
